One subsystem of BiGGr 562_28411, a genome-scale metabolic model of Escherichia coli (genome 562.28411): 7 reactions and 8 genes.
The model file names no subsystems; reactions are grouped by the subsystem or pathway that their identifiers have in BiGG, VMH, KEGG or MetaCyc, so a group may be only a fragment of its pathway.

reaction | equation | compartment | EC | gene rule | PMID
Glycolaldehyde dehydrogenase | (Z)-1,2-ethenediol + H2O + NAD(1-) → glycolate + 2 hydron + NADH(2-) | cytosol | 1.2.1.21 | EKDJFMME_01417 | -
methenyltetrahydrofolate cyclohydrolase | H2O + (6R)-5,10-methenyltetrahydrofolate ⇌ (6R)-10-formyltetrahydrofolate(2-) + hydron | cytosol | 1.5.1.15, 3.5.4.9 | EKDJFMME_00525 | -
formyltetrahydrofolate deformylase | (6R)-10-formyltetrahydrofolate(2-) + H2O → formate + hydron + (6S)-5,6,7,8-tetrahydrofolate(2-) | cytosol | 3.5.1.10 | EKDJFMME_01230 | -
formate-tetrahydrofolate ligase | ATP(4-) + formate + (6S)-5,6,7,8-tetrahydrofolate(2-) → (6R)-10-formyltetrahydrofolate(2-) + ADP(3-) + phosphate | cytosol | 6.3.4.3 | - | -
Glycine Cleavage System | glycine + NAD(1-) + (6S)-5,6,7,8-tetrahydrofolate(2-) → CO2 + (6R)-5,10-methylenetetrahydrofolate(2-) + NADH(2-) + ammonium | cytosol | 1.4.4.2, 1.8.1.4, 2.1.2.10 | EKDJFMME_02910 and EKDJFMME_02909 and EKDJFMME_00110 and EKDJFMME_02911 | -
methylenetetrahydrofolate dehydrogenase (NADP) | (6R)-5,10-methylenetetrahydrofolate(2-) + NADP(3-) ⇌ (6R)-5,10-methenyltetrahydrofolate + NADPH(4-) | cytosol | 1.5.1.5 | EKDJFMME_00525 | -
Aminomethyltransferase | H2O + (6R)-5,10-methenyltetrahydrofolate → (6S)-5-formyltetrahydrofolate(2-) + hydron | cytosol | 2.1.2.10 | EKDJFMME_02562 | -

Genes: EKDJFMME_01230, EKDJFMME_02910, EKDJFMME_02909, EKDJFMME_00110, EKDJFMME_02911, EKDJFMME_00525, EKDJFMME_01417, EKDJFMME_02562

Subsystem: Folate Metabolism